Nicotinate and nicotinamide metabolism in Acinetobacter baumannii strain 470.1311
Subsystem of iCN718 strain model 470.1311, a genome-scale metabolic model of Acinetobacter baumannii strain 470.1311. It holds 18 reactions and 16 genes.

1. L-aspartate oxidase (ASPO5), EC 1.5.99
   L-Aspartate + Fumarate -> H+ + Iminoaspartate + Succinate  (cytosol)
   Genes: ABAYE0935

2. Quinolinate synthase (QULNS), EC 2.5.1.72
   Dihydroxyacetone phosphate + Iminoaspartate -> 2 H2O + Phosphate + Quinolinate  (cytosol)
   Genes: ABAYE3104

3. Nicotinate-nucleotide diphosphorylase (carboxylating) (NNDPR), EC 2.4.2.19
   2 H+ + 5-Phospho-alpha-D-ribose 1-diphosphate + Quinolinate -> CO2 + Nicotinate D-ribonucleotide + Diphosphate  (cytosol)
   Genes: ABAYE3823

4. 5'-nucleotidase (NT5C), EC 3.1.3.-, 3.1.3.5
   H2O + Nicotinate D-ribonucleotide -> Nicotinate D-ribonucleoside + Phosphate  (cytosol)
   Genes: ABAYE1047 or ABAYE1886

5. NAPRTase (rev) (NAPRT), EC 2.4.2.11
   Nicotinate D-ribonucleotide + Diphosphate -> H+ + Nicotinate + 5-Phospho-alpha-D-ribose 1-diphosphate  (cytosol)
   Genes: ABAYE0102

6. Nicotinate-nucleotide adenylyltransferase (NNATr), EC 2.7.7.1, 2.7.7.18
   ATP C10H12N5O13P3 + H+ + Nicotinate D-ribonucleotide -> Deamino-NAD+ + Diphosphate  (cytosol)
   Genes: ABAYE0916 or ABAYE0916

7. Nicotinate-mononucleotide adenylyltransferase (NADS2), EC 6.3.5.1
   ATP C10H12N5O13P3 + Deamino-NAD+ + L-Glutamine + H2O -> AMP C10H12N5O7P + L-Glutamate + H+ + NAD+ + Diphosphate  (cytosol)
   Genes: ABAYE2955

8. Deamino-NAD+ nucleotidohydrolase (DNADDP), EC 3.6.1.22, 3.6.1.9
   Deamino-NAD+ + H2O <-> AMP C10H12N5O7P + 2 H+ + Nicotinate D-ribonucleotide  (cytosol)
   Genes: ABAYE2666

9. L-aspartate oxidase (ASPO2), EC 1.4.1.21
   L-Aspartate + NAD+ <-> 2 H+ + Iminoaspartate + NADH  (cytosol)
   Genes: ABAYE2838

10. L-aspartate oxidase (ASPO2y), EC 1.4.1.21
   L-Aspartate + NADP+ <-> 2 H+ + Iminoaspartate + NADPH  (cytosol)
   Genes: ABAYE2838

11. L-aspartate oxidase (ASPO6), EC 1.4.3.16
   L-Aspartate + O2 -> Hydrogen peroxide + H+ + Iminoaspartate  (cytosol)
   Genes: ABAYE0935

12. Nicotinamidase (NNAM), EC 3.5.1.19
   H2O + Nicotinamide -> Nicotinate + Ammonium  (cytosol)
   Genes: ABAYE0059

13. NAD kinase (NADK), EC 2.7.1.23
   ATP C10H12N5O13P3 + NAD+ -> ADP C10H12N5O10P2 + H+ + NADP+  (cytosol)
   Genes: ABAYE1199

14. NAD(P) transhydrogenase (THD2), EC 1.6.1.1
   2 H+ [extracellular space] + NADH [cytosol] + NADP+ [cytosol] -> 2 H+ [cytosol] + NAD+ [cytosol] + NADPH [cytosol]
   Genes: ABAYE1147

15. NAD diphosphatase (NADDP), EC 3.6.1.22, 3.6.1.9
   H2O + NAD+ -> AMP C10H12N5O7P + 2 H+ + NMN C11H14N2O8P  (cytosol)
   Genes: ABAYE2666

16. Nicotinamide ribonucleotide phosphohydrolase (NMNHYD), EC 3.1.3.-, 3.1.3.5
   H2O + NMN C11H14N2O8P -> Phosphate + N Ribosylnicotinamide C11H15N2O5  (cytosol)
   Genes: ABAYE1047 or ABAYE1886

17. Nicotinamide-nucleotide adenylyltransferase (NMNAT), EC 2.7.7.1, 2.7.7.18
   ATP C10H12N5O13P3 + H+ + NMN C11H14N2O8P -> NAD+ + Diphosphate  (cytosol)
   Genes: ABAYE0916 or ABAYE0916

18. THD1
   NADH + NADP+ -> H+ + NAD+ + NADPH  (cytosol)
   Genes: ABAYE3191 and ABAYE3192 and ABAYE3193 Closed in the default model.